# De Novo Triacylglycerol Biosynthesis TG(18:3(6Z,9Z,12Z)/22:5(7Z,10Z,13Z,16Z,19Z)/20:3(8Z,11Z,14Z)) (SMP0033372, PW034274)

Organism: Homo sapiens
Category: Metabolite Pathway / Metabolic

## Steps
1. NADH + Dihydroxyacetone phosphate + Hydrogen Ion => NAD + Glycerol 3-phosphate; enzyme: Glycerol-3-phosphate dehydrogenase [NAD(+)], cytoplasmic (GPD1)
2. gamma-Linolenoyl-CoA + Glycerol 3-phosphate => Coenzyme A + LPA(18:3(6Z,9Z,12Z)/0:0); enzyme: Glycerol-3-phosphate acyltransferase 1, mitochondrial (GPAM)
3. Clupanodonoyl-CoA + LPA(18:3(6Z,9Z,12Z)/0:0) => Coenzyme A + PA(18:3(6Z,9Z,12Z)/22:5(7Z,10Z,13Z,16Z,19Z)); enzyme: 1-acyl-sn-glycerol-3-phosphate acyltransferase alpha (AGPAT1)
4. Water + PA(18:3(6Z,9Z,12Z)/22:5(7Z,10Z,13Z,16Z,19Z)) => DG(18:3(6Z,9Z,12Z)/22:5(7Z,10Z,13Z,16Z,19Z)/0:0) + Phosphate; enzyme: Phosphatidate phosphatase LPIN1 (LPIN1)
5. DG(18:3(6Z,9Z,12Z)/22:5(7Z,10Z,13Z,16Z,19Z)/0:0) + Dihomo-gamma-Linolenoyl-CoA => Coenzyme A + TG(18:3(6Z,9Z,12Z)/22:5(7Z,10Z,13Z,16Z,19Z)/20:3(8Z,11Z,14Z)); enzyme: Diacylglycerol O-acyltransferase 1 (DGAT1)

## Linked pathways
Glycolysis via Dihydroxyacetone phosphate

## Proteins
Glycerol-3-phosphate acyltransferase 1, mitochondrial (GPAM, Q9HCL2); Glycerol-3-phosphate dehydrogenase [NAD(+)], cytoplasmic (GPD1, P21695); 1-acyl-sn-glycerol-3-phosphate acyltransferase alpha (AGPAT1, Q99943); Diacylglycerol O-acyltransferase 1 (DGAT1, O75907); Phosphatidate phosphatase LPIN1 (LPIN1, Q14693)

## Metabolites
Clupanodonoyl-CoA; Coenzyme A; DG(18:3(6Z,9Z,12Z)/22:5(7Z,10Z,13Z,16Z,19Z)/0:0); Dihomo-gamma-Linolenoyl-CoA; Dihydroxyacetone phosphate; Glycerol 3-phosphate; Hydrogen Ion; LPA(18:3(6Z,9Z,12Z)/0:0); NAD; NADH; PA(18:3(6Z,9Z,12Z)/22:5(7Z,10Z,13Z,16Z,19Z)); Phosphate; TG(18:3(6Z,9Z,12Z)/22:5(7Z,10Z,13Z,16Z,19Z)/20:3(8Z,11Z,14Z)); Water; gamma-Linolenoyl-CoA

## Summary
A triglyceride (TG, triacylglycerol, TAG, or triacylglyceride) is an ester derived from glycerol and three fatty acids. Triglycerides are the main constituents of body fat in humans and other animals, as well as vegetable fat. They are also present in the blood to enable the bidirectional transference of adipose fat and blood glucose from the liver, and are a major component of human skin oils. (Wikipedia) De novo biosynthesis of triglycerides is also known as the phosphatidic acid pathway, and it is mainly associated with the liver and adipose tissue. All membrane-localized enzymes are coloured dark green in the image. First, dihydroxyacetone phosphate (or glycerone phosphate) from glycolysis is used by the cytosolic enzyme glycerol-3-phosphate dehydrogenase [NAD(+)] to synthesize sn-glycerol 3-phosphate. Second, the mitochondrial outer membrane enzyme glycerol-3-phosphate acyltransferase esterifies an acyl-group to the sn-1 position of sn-glycerol 3-phosphate to form 1-acyl-sn-glycerol 3-phosphate (lysophosphatidic acid or LPA). The next three steps are localized to the endoplasmic reticulum membrane. The enzyme 1-acyl-sn-glycerol-3-phosphate acyltransferase converts LPA into phosphatidic acid (1,2-diacyl-sn-glycerol 3-phosphate) by esterifying an acyl-group to the sn-2 position of the glycerol backbone. Next, magnesium-dependent phosphatidate phosphatase catalyzes the conversion of phosphatidic acid into diacylglycerol. Last, the enzyme diacylglycerol O-acyltransferase synthesizes triacylglycerol from diacylglycerol and a fatty acyl-CoA.

## References
PMID 18238778, PMID 21873652, PMID 16214399, PMID 8944226, PMID 24549054, PMID 7772607, PMID 14702039, PMID 17974005